Glutamate Metabolism in an organism or community that the file does not name
Subsystem of cleanWorkspace (franciscozorrilla/Chalmers-iGEM2018), a genome-scale metabolic model of an organism or community that the file does not name. It holds 3 reactions.

1. glutamate dehydrogenase (NADP), EC 1.4.1.13, 1.4.1.3, 1.4.1.4
   2-Oxoglutarate + NADH + Ammonium <=> L-Glutamate + H2O + NAD+  (system)

2. Glutamate Decarboxylase, EC 4.1.1.15
   L-Glutamate => 4-Aminobutanoate + CO2  (system)

3. glutaminase, EC 1.4.1.13, 1.4.7.1, 3.5.1.2
   L-Glutamine + H2O => L-Glutamate + Ammonium  (system)